Gut microbiome atlas model msp_0143: Arginine and proline metabolism
Organism: Parabacteroides sp. CAG:409 (metagenomic species pangenome msp_0143)
29 reactions.
The model file names no subsystems; reactions are grouped by the subsystem or pathway that their identifiers have in BiGG, VMH, KEGG or MetaCyc, so a group may be only a fragment of its pathway.

1. L-Glutamate 5-semialdehyde:NAD+ oxidoreductase, EC 1.5.1.12
   H2O + NAD + L-Glutamate5-semialdehyde -> NADH + L-Glutamate + 2 H+  (cytosol)

2. ATP:L-glutamate 5-phosphotransferase, EC 2.7.2.11
   ATP + L-Glutamate + H+ <-> ADP + L-Glutamyl 5-phosphate  (cytosol)

3. L-Glutamate-5-semialdehyde:NADP+ 5-oxidoreductase (phosphorylationg), EC 1.2.1.41
   NADP + Phosphate + L-Glutamate5-semialdehyde <-> NADPH + L-Glutamyl 5-phosphate  (cytosol)

4. putrescine:2-oxoglutarate aminotransferase, EC 2.6.1.29, 2.6.1.82
   2-Oxoglutarate + Putrescine <-> L-Glutamate + 4-Aminobutanal  (cytosol)

5. N2-Acetyl-L-ornithine:2-oxoglutarate aminotransferase, EC 2.6.1.11
   2-Oxoglutarate + N-Acetylornithine <-> L-Glutamate + 2-Acetamido-5-oxopentanoate  (cytosol)

6. N-Acetyl-L-glutamate-5-semialdehyde:NADP+ 5-oxidoreductase, EC 1.2.1.38
   NADP + Phosphate + 2-Acetamido-5-oxopentanoate <-> NADPH + n-acetylglutamyl-phosphate  (cytosol)

7. ATP:N-acetyl-L-glutamate 5-phosphotransferase, EC 2.7.2.8
   ATP + H+ + N-Acetyl-L-glutamate <-> ADP + n-acetylglutamyl-phosphate  (cytosol)

8. 4-Aminobutyraldehyde:NAD+ oxidoreductase, EC 1.2.1.3
   H2O + NADP + 4-Aminobutanal -> NADPH + 2 H+ + GABA  (cytosol)

9. alpha-Aminobutyryl histidine hydrolase, EC 3.4.13.3
   H2O + Homocarnosine <-> L-Histidine + GABA  (cytosol)

10. 4-aminobutanal:NAD+ 1-oxidoreductase, EC 1.2.1.19, 1.2.1.3
   H2O + NAD + 4-Aminobutanal -> NADH + 2 H+ + GABA  (cytosol)

11. L-Arginine carboxy-lyase, EC 4.1.1.19
   L-Arginine + H+ -> CO2 + Agmatine  (cytosol)

12. Agmatine amidinohydrolase, EC 3.5.3.11
   H2O + Agmatine -> Urea + Putrescine  (cytosol)

13. Acetyl-CoA:alkane-alpha,omega-diamine N-acetyltransferase, EC 2.3.1.57
   Acetyl-CoA + Putrescine -> CoA + H+ + N-Acetylputrescine  (cytosol)

14. Agmatine iminohydrolase, EC 3.5.3.12
   H2O + Agmatine -> NH3 + N-Carbamoylputrescine  (cytosol)

15. N-Carbamoylputrescine amidohydrolase, EC 3.5.1.53
   H2O + 2 H+ + N-Carbamoylputrescine -> CO2 + NH3 + Putrescine  (cytosol)

16. N2-Acetyl-L-ornithine amidohydrolase, EC 3.5.1.14, 3.5.1.16
   H2O + N-Acetylornithine -> Acetate + Ornithine  (cytosol)

17. L-Ornithine ammonia-lyase(cyclizing), EC 4.3.1.12
   Ornithine -> NH3 + H+ + L-Proline  (cytosol)

18. L-Proline:NAD+ 5-oxidoreductase, EC 1.5.1.2
   NAD + L-Proline <-> NADH + H+ + 1-Pyrroline-5-carboxylate  (cytosol)

19. L-Proline:NADP+ 5-oxidoreductase, EC 1.5.1.2
   NADP + L-Proline <-> NADPH + H+ + 1-Pyrroline-5-carboxylate  (cytosol)

20. 5-Aminopentanoate:lipoate oxidoreductase (cyclizing), EC 1.4.1.12, 1.21.4.1
   H+ + D-Proline + Dihydrolipoate -> 5-Aminopentanoate + Lipoate  (cytosol)

21. Creatinine iminohydrolase, EC 3.5.4.21
   H2O + H+ + Creatinine -> NH3 + N-Methylhydantoin  (cytosol)

22. trans-4-Hydroxy-L-proline:NAD+ 5-oxidoreductase, EC 1.5.1.2, 1.5.1.12
   NAD + trans-4-Hydroxy-L-proline <-> NADH + H+ + 3-Hydroxy-L-1-pyrroline-5-carboxylate  (cytosol)

23. trans-4-Hydroxy-L-proline:NADP+ 5-oxidoreductase, EC 1.5.1.2, 1.5.1.12
   NADP + trans-4-Hydroxy-L-proline <-> NADPH + H+ + 3-Hydroxy-L-1-pyrroline-5-carboxylate  (cytosol)

24. N4-Acetylaminobutanal:NAD+ oxidoreductase, EC 1.2.1.3
   H2O + NAD + N4-Acetylaminobutanal -> NADH + 2 H+ + 4-Acetamidobutanoate  (cytosol)

25. L-erythro-4-Hydroxyglutamate:NAD+ oxidoreductase, EC 1.5.1.12, 1.5.99.8
   H2O + NAD + L-4-Hydroxyglutamatesemialdehyde -> NADH + 2 H+ + 4-Hydroxy-L-glutamate  (cytosol)

26. L-1-Pyrroline-3-hydroxy-5-carboxylate:NAD+ oxidoreductase, EC 1.5.1.12
   NADH + H+ + 4-Hydroxy-L-glutamate -> 2 H2O + NAD + 3-Hydroxy-L-1-pyrroline-5-carboxylate  (cytosol)

27. L-1-Pyrroline-3-hydroxy-5-carboxylate:NADP+ oxidoreductase, EC 1.5.1.12
   NADPH + H+ + 4-Hydroxy-L-glutamate -> 2 H2O + NADP + 3-Hydroxy-L-1-pyrroline-5-carboxylate  (cytosol)

28. L-arginine:pyruvate aminotransferase, EC 2.6.1.84
   Pyruvate + L-Arginine <-> L-Alanine + 2-Oxo-5-guanidinopentanoate  (cytosol)

29. carbamoyl-phosphate:N2-succinyl-L-ornithine carbamoyltransferase, EC 2.1.3.11
   Carbamoylphosphate + N2-Succinyl-L-ornithine <-> Phosphate + N-Succinyl-L-citrulline  (cytosol)